One subsystem of Abditibacteriota (hariszaf/metabolic_toy_model), a genome-scale metabolic model of an organism or community that the file does not name: 3 reactions and 4 genes.
The model file names no subsystems; reactions are grouped by the subsystem or pathway that their identifiers have in BiGG, VMH, KEGG or MetaCyc, so a group may be only a fragment of its pathway.

1. Sedoheptulose 1,7-bisphosphate D-glyceraldehyde-3-phosphate-lyase, EC 4.1.2.-, 4.1.2.13
   Sedoheptulose 1,7-bisphosphate <=> Glycerone-phosphate + D-Erythrose4-phosphate  (cytosol)
   Genes: ENSB:LmxhiDO0uoq0M2O or ENSB:gvu01bH0_UvuONk

2. D-Fructose 6-phosphate:D-glyceraldehyde-3-phosphate glycolaldehyde transferase, EC 2.2.1.1
   D-fructose-6-phosphate + Glyceraldehyde3-phosphate <=> D-Xylulose5-phosphate + D-Erythrose4-phosphate  (cytosol)
   Genes: ENSB:eAKn0jF-ePqIb9k

3. D-fructose-6-phosphate D-erythrose-4-phosphate-lyase (adding phosphate; acetyl-phosphate-forming), EC 4.1.2.22
   Phosphate + D-fructose-6-phosphate => H2O + Acetylphosphate + D-Erythrose4-phosphate  (cytosol)
   Genes: ENSB:mpSWW_2oViwKtdt

Subsystem: Carbon fixation in photosynthetic organisms